MetaCyc:glycolysis IV in an organism or community that the file does not name
Subsystem of Model Exported from COBRA Toolbox (emilpaulitz/PCM), a genome-scale metabolic model of an organism or community that the file does not name. It holds 26 reactions and 16 genes.

1. Pyr kinase, EC 2.7.1.40
   Adenosine 5-diphosphate + Phosphoenolpyruvate + H+, proton => Adenosine 5-triphosphate + Pyruvate  (chloroplast)
   Genes: ATCol_0_1G38420 and ATCol_0_3G31320

2. ATP:D-fructose-6-phosphate 1-phosphotransferase, EC 2.7.1.11
   Adenosine 5-triphosphate + H+, proton + D-Fructose 6-phosphate => Adenosine 5-diphosphate + Fructose 1,6-bisphosphate  (chloroplast)
   Genes: ATCol_0_2G28080

3. Pyr kinase, EC 2.7.1.40
   Adenosine 5-diphosphate + Phosphoenolpyruvate + H+, proton => Adenosine 5-triphosphate + Pyruvate  (chloroplast)
   Genes: ATCol_0_3G31320 and ATCol_0_5G50560

4. ATP:D-fructose-6-phosphate 1-phosphotransferase, EC 2.7.1.11
   Adenosine 5-triphosphate + H+, proton + D-Fructose 6-phosphate => Adenosine 5-diphosphate + Fructose 1,6-bisphosphate  (chloroplast)
   Genes: ATCol_0_5G58700

5. ATP:3-phospho-D-glycerate 1-phosphotransferase (reversible), EC 2.7.2.3
   Adenosine 5-diphosphate + 3-Phospho-D-glyceroyl phosphate => Adenosine 5-triphosphate + 3-Phosphoglycerate  (chloroplast)
   Genes: ATCol_0_1G50140

6. ATP:3-phospho-D-glycerate 1-phosphotransferase, EC 2.7.2.3
   Adenosine 5-triphosphate + 3-Phosphoglycerate => Adenosine 5-diphosphate + 3-Phospho-D-glyceroyl phosphate  (chloroplast)
   Genes: ATCol_0_1G50140

7. ATP:3-phospho-D-glycerate 1-phosphotransferase (reversible), EC 2.7.2.3
   Adenosine 5-diphosphate + 3-Phospho-D-glyceroyl phosphate => Adenosine 5-triphosphate + 3-Phosphoglycerate  (chloroplast)
   Genes: ATCol_0_3G21090

8. ATP:3-phospho-D-glycerate 1-phosphotransferase, EC 2.7.2.3
   Adenosine 5-triphosphate + 3-Phosphoglycerate => Adenosine 5-diphosphate + 3-Phospho-D-glyceroyl phosphate  (chloroplast)
   Genes: ATCol_0_3G21090

9. D-glyceraldehyde-3-phosphate:NAD+ oxidoreductase (phosphorylating) (reversible), EC 1.2.1.12
   NADH + H+, proton + 3-Phospho-D-glyceroyl phosphate => Orthophosphate + Glyceraldehyde 3-phosphate + NAD+  (chloroplast)
   Genes: ATCol_0_1G24610

10. D-glyceraldehyde-3-phosphate aldose-ketose-isomerase, EC 5.3.1.1
   Glyceraldehyde 3-phosphate => glycerone phosphate  (chloroplast)
   Genes: ATCol_0_2G27000

11. D-glyceraldehyde-3-phosphate aldose-ketose-isomerase (reversible), EC 5.3.1.1
   glycerone phosphate => Glyceraldehyde 3-phosphate  (chloroplast)
   Genes: ATCol_0_2G27000

12. D-glyceraldehyde-3-phosphate:NAD+ oxidoreductase (phosphorylating), EC 1.2.1.12
   Orthophosphate + Glyceraldehyde 3-phosphate + NAD+ => NADH + H+, proton + 3-Phospho-D-glyceroyl phosphate  (chloroplast)
   Genes: ATCol_0_1G24610

13. D-glyceraldehyde-3-phosphate:NAD+ oxidoreductase (phosphorylating) (reversible), EC 1.2.1.12
   NADH + H+, proton + 3-Phospho-D-glyceroyl phosphate => Orthophosphate + Glyceraldehyde 3-phosphate + NAD+  (chloroplast)
   Genes: ATCol_0_1G69980

14. D-glyceraldehyde-3-phosphate:NAD+ oxidoreductase (phosphorylating), EC 1.2.1.12
   Orthophosphate + Glyceraldehyde 3-phosphate + NAD+ => NADH + H+, proton + 3-Phospho-D-glyceroyl phosphate  (chloroplast)
   Genes: ATCol_0_1G69980

15. D-fructose-1,6-bisphosphate D-glyceraldehyde-3-phosphate-lyase (glycerone-phosphate-forming) (reversible), EC 4.1.2.13
   4 H+, proton + glycerone phosphate + Glyceraldehyde 3-phosphate => Fructose 1,6-bisphosphate  (chloroplast)
   Genes: ATCol_0_2G15630

16. D-fructose-1,6-bisphosphate D-glyceraldehyde-3-phosphate-lyase (glycerone-phosphate-forming), EC 4.1.2.13
   Fructose 1,6-bisphosphate => 4 H+, proton + glycerone phosphate + Glyceraldehyde 3-phosphate  (chloroplast)
   Genes: ATCol_0_2G15630

17. D-fructose-1,6-bisphosphate D-glyceraldehyde-3-phosphate-lyase (glycerone-phosphate-forming) (reversible), EC 4.1.2.13
   4 H+, proton + glycerone phosphate + Glyceraldehyde 3-phosphate => Fructose 1,6-bisphosphate  (chloroplast)
   Genes: ATCol_0_2G27150

18. D-fructose-1,6-bisphosphate D-glyceraldehyde-3-phosphate-lyase (glycerone-phosphate-forming), EC 4.1.2.13
   Fructose 1,6-bisphosphate => 4 H+, proton + glycerone phosphate + Glyceraldehyde 3-phosphate  (chloroplast)
   Genes: ATCol_0_2G27150

19. D-fructose-1,6-bisphosphate D-glyceraldehyde-3-phosphate-lyase (glycerone-phosphate-forming) (reversible), EC 4.1.2.13
   4 H+, proton + glycerone phosphate + Glyceraldehyde 3-phosphate => Fructose 1,6-bisphosphate  (chloroplast)
   Genes: ATCol_0_4G49800

20. D-fructose-1,6-bisphosphate D-glyceraldehyde-3-phosphate-lyase (glycerone-phosphate-forming), EC 4.1.2.13
   Fructose 1,6-bisphosphate => 4 H+, proton + glycerone phosphate + Glyceraldehyde 3-phosphate  (chloroplast)
   Genes: ATCol_0_4G49800

21. D-phosphoglycerate 2,3-phosphomutase (reversible), EC 5.4.2.11
   3-Phosphoglycerate => 2-Phosphoglycerate  (chloroplast)
   Genes: ATCol_0_1G29980

22. 2-phospho-D-glycerate hydro-lyase (phosphoenolpyruvate-forming), EC 4.2.1.11
   2-Phosphoglycerate => H2O, water + Phosphoenolpyruvate  (chloroplast)
   Genes: ATCol_0_1G64940

23. 2-phospho-D-glycerate hydro-lyase (phosphoenolpyruvate-forming) (reversible), EC 4.2.1.11
   H2O, water + Phosphoenolpyruvate => 2-Phosphoglycerate  (chloroplast)
   Genes: ATCol_0_1G64940

24. D-phosphoglycerate 2,3-phosphomutase, EC 5.4.2.11
   2-Phosphoglycerate => 3-Phosphoglycerate  (chloroplast)
   Genes: ATCol_0_1G29980

25. D-phosphoglycerate 2,3-phosphomutase (reversible), EC 5.4.2.11
   3-Phosphoglycerate => 2-Phosphoglycerate  (chloroplast)
   Genes: ATCol_0_1G68600

26. D-phosphoglycerate 2,3-phosphomutase, EC 5.4.2.11
   2-Phosphoglycerate => 3-Phosphoglycerate  (chloroplast)
   Genes: ATCol_0_1G68600